One subsystem of EMBL GEMs Eubacterium cellulosolvens 6, a genome-scale metabolic model of Eubacterium cellulosolvens 6: 6 reactions and 4 genes.
The model file names no subsystems; reactions are grouped by the subsystem or pathway that their identifiers have in BiGG, VMH, KEGG or MetaCyc, so a group may be only a fragment of its pathway.

- L-Aspartate 4-semialdehyde + H+ + NADPH + Putrescine -> H2O + NADP+ + Carboxyspermidine in the cytosol. Carboxyspermidine dehydrogenase (EC 1.5.1.43), encoded by WP_004602837.1.
- H+ + Carboxyspermidine -> CO2 + Spermidine in the cytosol. Carboxynorspermidine decarboxylase (EC 4.1.1.96), encoded by WP_004602836.1.
- ATP + CoA + 4-Hydroxyphenylacetate -> AMP + Diphosphate + 4 Hydroxyphenylacetyl CoA C29H42N7O18P3S in the cytosol. Phenylacetate-CoA ligase (hydroxyphenylacetate) (EC 6.2.1.-), encoded by WP_004603487.1.
- ATP + CoA + Indole 3 acetate -> AMP + Diphosphate + S-2-(indol-3-yl)acetyl-CoA in the cytosol. Phenylacetate-CoA ligase (indoleacetate), encoded by WP_004603487.1.
- Glyceraldehyde 3-phosphate + L-Glutamine + Alpha-D-Ribose 5-phosphate -> L-Glutamate + H+ + 3 H2O + Phosphate + Pyridoxal 5'-phosphate in the cytosol. Pyridoxal-5-phosphate synthase, no gene assigned.
- N2-Acetyl-L-ornithine + L-Glutamate <-> N-Acetyl-L-glutamate + Ornithine in the cytosol. Ornithine transacetylase (EC 2.3.1.35), encoded by WP_004603053.1.

Genes: WP_004602836.1, WP_004602837.1, WP_004603053.1, WP_004603487.1

Subsystem: Amino Acid Metabolism